One subsystem of lane122s000532_bin.1.p (franciscozorrilla/soil_auxo), a genome-scale metabolic model of an organism or community that the file does not name: 5 reactions and 3 genes.
The model file names no subsystems; reactions are grouped by the subsystem or pathway that their identifiers have in BiGG, VMH, KEGG or MetaCyc, so a group may be only a fragment of its pathway.

1. DCMP deaminase, EC 3.5.4.12
   DCMP + H2O + H+ => DUMP + Ammonium  (cytosol)
   Genes: NODE_1_length_1542392_cov_147_430823_558
   Rhea 22924, 22925; KEGG R01663; MetaNetX MNXR97185

2. Thymidylate synthase (FAD dependent), EC 2.1.1.148
   DUMP + H+ + 5,10-Methylenetetrahydrofolate + NADPH => DTMP + NADP+ + 5,6,7,8-Tetrahydrofolate  (cytosol)
   Rhea 29043, 29044; KEGG R06613; MetaNetX MNXR104890

3. Pyrimidine-nucleoside phosphorylase (cytosine), EC 2.4.2.2
   Cytosine + Alpha-D-Ribose 1-phosphate <=> Cytidine + Phosphate  (cytosol)
   Genes: NODE_2_length_1413223_cov_135_813849_951
   KEGG R02296; MetaNetX MNXR103376

4. ITP:cytidine 5'-phosphotransferase, EC 2.7.1.48
   Cytidine + ITP => CMP + H+ + IDP  (cytosol)
   Genes: NODE_1_length_1542392_cov_147_430823_509
   KEGG R00962; MetaNetX MNXR100885

5. Uridine kinase (ITP:Uridine), EC 2.7.1.48
   ITP + Uridine => H+ + IDP + UMP  (cytosol)
   Genes: NODE_1_length_1542392_cov_147_430823_509
   KEGG R00970; MetaNetX MNXR105164

Subsystem: Pyrimidine metabolism